tarmodel_spmobe4 (hongzhonglu/AlphaGEM): Sphingoglycolipid metabolism
Organism: an organism or community that the file does not name
90 reactions and 2 genes.

- ceramide-1 (C24) [Golgi apparatus] + 1-phosphatidyl-1D-myo-inositol (1-16:0, 2-16:1) [gm] => inositol-P-ceramide A (C24) [Golgi apparatus] + diglyceride (1-16:0, 2-16:1) [gm]. IPC synthase (PI (1-16:0, 2-16:1) ceramide-1 (C24)) (EC 2.-.-.-), encoded by O13994 and Q10142. PMID 18296751, 9092515.
- GDP-alpha-D-mannose + inositol-P-ceramide A (C24) => GDP + H+ + mannosylinositol phosphorylceramide A (C24) in the Golgi apparatus. MIPC synthase (EC 2.-.-.-, 2.4.-.-), encoded by unknown gene. PMID 12954640, 18296751. model.S(604,597) curated (PR #222)
- ceramide-1 (C24) [Golgi apparatus] + 1-phosphatidyl-1D-myo-inositol (1-16:1, 2-16:1) [gm] => inositol-P-ceramide A (C24) [Golgi apparatus] + diglyceride (1-16:1, 2-16:1) [gm]. IPC synthase (PI (1-16:1, 2-16:1) ceramide-1 (C24)) (EC 2.-.-.-), encoded by O13994 and Q10142. PMID 18296751, 9092515.
- ceramide-1 (C24) [Golgi apparatus] + 1-phosphatidyl-1D-myo-inositol (1-18:0, 2-16:1) [gm] => inositol-P-ceramide A (C24) [Golgi apparatus] + diglyceride (1-18:0, 2-16:1) [gm]. IPC synthase (PI (1-18:0, 2-16:1) ceramide-1 (C24)) (EC 2.-.-.-), encoded by O13994 and Q10142. PMID 18296751, 9092515.
- ceramide-1 (C24) [Golgi apparatus] + 1-phosphatidyl-1D-myo-inositol (1-18:1, 2-16:1) [gm] => inositol-P-ceramide A (C24) [Golgi apparatus] + diglyceride (1-18:1, 2-16:1) [gm]. IPC synthase (PI (1-18:1, 2-16:1) ceramide-1 (C24)) (EC 2.-.-.-), encoded by O13994 and Q10142. PMID 18296751, 9092515.
- ceramide-1 (C24) [Golgi apparatus] + 1-phosphatidyl-1D-myo-inositol (1-16:0, 2-18:1) [gm] => inositol-P-ceramide A (C24) [Golgi apparatus] + diglyceride (1-16:0, 2-18:1) [gm]. IPC synthase (PI (1-16:0, 2-18:1) ceramide-1 (C24)) (EC 2.-.-.-), encoded by O13994 and Q10142. PMID 18296751, 9092515.
- ceramide-1 (C24) [Golgi apparatus] + 1-phosphatidyl-1D-myo-inositol (1-16:1, 2-18:1) [gm] => inositol-P-ceramide A (C24) [Golgi apparatus] + diglyceride (1-16:1, 2-18:1) [gm]. IPC synthase (PI (1-16:1, 2-18:1) ceramide-1 (C24)) (EC 2.-.-.-), encoded by O13994 and Q10142. PMID 18296751, 9092515.
- ceramide-1 (C24) [Golgi apparatus] + 1-phosphatidyl-1D-myo-inositol (1-18:0, 2-18:1) [gm] => inositol-P-ceramide A (C24) [Golgi apparatus] + diglyceride (1-18:0, 2-18:1) [gm]. IPC synthase (PI (1-18:0, 2-18:1) ceramide-1 (C24)) (EC 2.-.-.-), encoded by O13994 and Q10142. PMID 18296751, 9092515.
- ceramide-1 (C24) [Golgi apparatus] + 1-phosphatidyl-1D-myo-inositol (1-18:1, 2-18:1) [gm] => inositol-P-ceramide A (C24) [Golgi apparatus] + diglyceride (1-18:1, 2-18:1) [gm]. IPC synthase (PI (1-18:1, 2-18:1) ceramide-1 (C24)) (EC 2.-.-.-), encoded by O13994 and Q10142. PMID 18296751, 9092515.
- ceramide-1 (C26) [Golgi apparatus] + 1-phosphatidyl-1D-myo-inositol (1-16:0, 2-16:1) [gm] => inositol-P-ceramide A (C26) [Golgi apparatus] + diglyceride (1-16:0, 2-16:1) [gm]. IPC synthase (PI (1-16:0, 2-16:1) ceramide-1 (C26)) (EC 2.-.-.-), encoded by O13994 and Q10142. PMID 18296751, 9092515.
- GDP-alpha-D-mannose + inositol-P-ceramide A (C26) => GDP + H+ + mannosylinositol phosphorylceramide A (C26) in the Golgi apparatus. MIPC synthase (EC 2.-.-.-, 2.4.-.-), encoded by unknown gene. PMID 12954640, 18296751. model.S(604,598) curated (PR #222)
- ceramide-1 (C26) [Golgi apparatus] + 1-phosphatidyl-1D-myo-inositol (1-16:1, 2-16:1) [gm] => inositol-P-ceramide A (C26) [Golgi apparatus] + diglyceride (1-16:1, 2-16:1) [gm]. IPC synthase (PI (1-16:1, 2-16:1) ceramide-1 (C26)) (EC 2.-.-.-), encoded by O13994 and Q10142. PMID 18296751, 9092515.
- ceramide-1 (C26) [Golgi apparatus] + 1-phosphatidyl-1D-myo-inositol (1-18:0, 2-16:1) [gm] => inositol-P-ceramide A (C26) [Golgi apparatus] + diglyceride (1-18:0, 2-16:1) [gm]. IPC synthase (PI (1-18:0, 2-16:1) ceramide-1 (C26)) (EC 2.-.-.-), encoded by O13994 and Q10142. PMID 18296751, 9092515.
- ceramide-1 (C26) [Golgi apparatus] + 1-phosphatidyl-1D-myo-inositol (1-18:1, 2-16:1) [gm] => inositol-P-ceramide A (C26) [Golgi apparatus] + diglyceride (1-18:1, 2-16:1) [gm]. IPC synthase (PI (1-18:1, 2-16:1) ceramide-1 (C26)) (EC 2.-.-.-), encoded by O13994 and Q10142. PMID 18296751, 9092515.
- ceramide-1 (C26) [Golgi apparatus] + 1-phosphatidyl-1D-myo-inositol (1-16:0, 2-18:1) [gm] => inositol-P-ceramide A (C26) [Golgi apparatus] + diglyceride (1-16:0, 2-18:1) [gm]. IPC synthase (PI (1-16:0, 2-18:1) ceramide-1 (C26)) (EC 2.-.-.-), encoded by O13994 and Q10142. PMID 18296751, 9092515.
- ceramide-1 (C26) [Golgi apparatus] + 1-phosphatidyl-1D-myo-inositol (1-16:1, 2-18:1) [gm] => inositol-P-ceramide A (C26) [Golgi apparatus] + diglyceride (1-16:1, 2-18:1) [gm]. IPC synthase (PI (1-16:1, 2-18:1) ceramide-1 (C26)) (EC 2.-.-.-), encoded by O13994 and Q10142. PMID 18296751, 9092515.
- ceramide-1 (C26) [Golgi apparatus] + 1-phosphatidyl-1D-myo-inositol (1-18:0, 2-18:1) [gm] => inositol-P-ceramide A (C26) [Golgi apparatus] + diglyceride (1-18:0, 2-18:1) [gm]. IPC synthase (PI (1-18:0, 2-18:1) ceramide-1 (C26)) (EC 2.-.-.-), encoded by O13994 and Q10142. PMID 18296751, 9092515.
- ceramide-1 (C26) [Golgi apparatus] + 1-phosphatidyl-1D-myo-inositol (1-18:1, 2-18:1) [gm] => inositol-P-ceramide A (C26) [Golgi apparatus] + diglyceride (1-18:1, 2-18:1) [gm]. IPC synthase (PI (1-18:1, 2-18:1) ceramide-1 (C26)) (EC 2.-.-.-), encoded by O13994 and Q10142. PMID 18296751, 9092515.
- ceramide-2' (C24) [Golgi apparatus] + 1-phosphatidyl-1D-myo-inositol (1-16:0, 2-16:1) [gm] => inositol-P-ceramide B' (C24) [Golgi apparatus] + diglyceride (1-16:0, 2-16:1) [gm]. IPC synthase (PI (1-16:0, 2-16:1) ceramide-2' (C24)) (EC 2.-.-.-), encoded by O13994 and Q10142. PMID 18296751, 9092515.
- GDP-alpha-D-mannose + inositol-P-ceramide B' (C24) => GDP + H+ + mannosylinositol phosphorylceramide B' (C24) in the Golgi apparatus. MIPC synthase (EC 2.-.-.-, 2.4.-.-), encoded by unknown gene. PMID 12954640, 18296751. model.S(604,599) curated (PR #222)
- ceramide-2' (C24) [Golgi apparatus] + 1-phosphatidyl-1D-myo-inositol (1-16:1, 2-16:1) [gm] => inositol-P-ceramide B' (C24) [Golgi apparatus] + diglyceride (1-16:1, 2-16:1) [gm]. IPC synthase (PI (1-16:1, 2-16:1) ceramide-2' (C24)) (EC 2.-.-.-), encoded by O13994 and Q10142. PMID 18296751, 9092515.
- ceramide-2' (C24) [Golgi apparatus] + 1-phosphatidyl-1D-myo-inositol (1-18:0, 2-16:1) [gm] => inositol-P-ceramide B' (C24) [Golgi apparatus] + diglyceride (1-18:0, 2-16:1) [gm]. IPC synthase (PI (1-18:0, 2-16:1) ceramide-2' (C24)) (EC 2.-.-.-), encoded by O13994 and Q10142. PMID 18296751, 9092515.
- ceramide-2' (C24) [Golgi apparatus] + 1-phosphatidyl-1D-myo-inositol (1-18:1, 2-16:1) [gm] => inositol-P-ceramide B' (C24) [Golgi apparatus] + diglyceride (1-18:1, 2-16:1) [gm]. IPC synthase (PI (1-18:1, 2-16:1) ceramide-2' (C24)) (EC 2.-.-.-), encoded by O13994 and Q10142. PMID 18296751, 9092515.
- ceramide-2' (C24) [Golgi apparatus] + 1-phosphatidyl-1D-myo-inositol (1-16:0, 2-18:1) [gm] => inositol-P-ceramide B' (C24) [Golgi apparatus] + diglyceride (1-16:0, 2-18:1) [gm]. IPC synthase (PI (1-16:0, 2-18:1) ceramide-2' (C24)) (EC 2.-.-.-), encoded by O13994 and Q10142. PMID 18296751, 9092515.
- ceramide-2' (C24) [Golgi apparatus] + 1-phosphatidyl-1D-myo-inositol (1-16:1, 2-18:1) [gm] => inositol-P-ceramide B' (C24) [Golgi apparatus] + diglyceride (1-16:1, 2-18:1) [gm]. IPC synthase (PI (1-16:1, 2-18:1) ceramide-2' (C24)) (EC 2.-.-.-), encoded by O13994 and Q10142. PMID 18296751, 9092515.
- ceramide-2' (C24) [Golgi apparatus] + 1-phosphatidyl-1D-myo-inositol (1-18:0, 2-18:1) [gm] => inositol-P-ceramide B' (C24) [Golgi apparatus] + diglyceride (1-18:0, 2-18:1) [gm]. IPC synthase (PI (1-18:0, 2-18:1) ceramide-2' (C24)) (EC 2.-.-.-), encoded by O13994 and Q10142. PMID 18296751, 9092515.
- ceramide-2' (C24) [Golgi apparatus] + 1-phosphatidyl-1D-myo-inositol (1-18:1, 2-18:1) [gm] => inositol-P-ceramide B' (C24) [Golgi apparatus] + diglyceride (1-18:1, 2-18:1) [gm]. IPC synthase (PI (1-18:1, 2-18:1) ceramide-2' (C24)) (EC 2.-.-.-), encoded by O13994 and Q10142. PMID 18296751, 9092515.
- ceramide-2' (C26) [Golgi apparatus] + 1-phosphatidyl-1D-myo-inositol (1-16:0, 2-16:1) [gm] => inositol-P-ceramide B' (C26) [Golgi apparatus] + diglyceride (1-16:0, 2-16:1) [gm]. IPC synthase (PI (1-16:0, 2-16:1) ceramide-2' (C26)) (EC 2.-.-.-), encoded by O13994 and Q10142. PMID 18296751, 9092515.
- GDP-alpha-D-mannose + inositol-P-ceramide B' (C26) => GDP + H+ + mannosylinositol phosphorylceramide B' (C26) in the Golgi apparatus. MIPC synthase (EC 2.-.-.-, 2.4.-.-), encoded by unknown gene. PMID 12954640, 18296751. model.S(604,600) curated (PR #222)
- ceramide-2' (C26) [Golgi apparatus] + 1-phosphatidyl-1D-myo-inositol (1-16:1, 2-16:1) [gm] => inositol-P-ceramide B' (C26) [Golgi apparatus] + diglyceride (1-16:1, 2-16:1) [gm]. IPC synthase (PI (1-16:1, 2-16:1) ceramide-2' (C26)) (EC 2.-.-.-), encoded by O13994 and Q10142. PMID 18296751, 9092515.
- ceramide-2' (C26) [Golgi apparatus] + 1-phosphatidyl-1D-myo-inositol (1-18:0, 2-16:1) [gm] => inositol-P-ceramide B' (C26) [Golgi apparatus] + diglyceride (1-18:0, 2-16:1) [gm]. IPC synthase (PI (1-18:0, 2-16:1) ceramide-2' (C26)) (EC 2.-.-.-), encoded by O13994 and Q10142. PMID 18296751, 9092515.
- ceramide-2' (C26) [Golgi apparatus] + 1-phosphatidyl-1D-myo-inositol (1-18:1, 2-16:1) [gm] => inositol-P-ceramide B' (C26) [Golgi apparatus] + diglyceride (1-18:1, 2-16:1) [gm]. IPC synthase (PI (1-18:1, 2-16:1) ceramide-2' (C26)) (EC 2.-.-.-), encoded by O13994 and Q10142. PMID 18296751, 9092515.
- ceramide-2' (C26) [Golgi apparatus] + 1-phosphatidyl-1D-myo-inositol (1-16:0, 2-18:1) [gm] => inositol-P-ceramide B' (C26) [Golgi apparatus] + diglyceride (1-16:0, 2-18:1) [gm]. IPC synthase (PI (1-16:0, 2-18:1) ceramide-2' (C26)) (EC 2.-.-.-), encoded by O13994 and Q10142. PMID 18296751, 9092515.
- ceramide-2' (C26) [Golgi apparatus] + 1-phosphatidyl-1D-myo-inositol (1-16:1, 2-18:1) [gm] => inositol-P-ceramide B' (C26) [Golgi apparatus] + diglyceride (1-16:1, 2-18:1) [gm]. IPC synthase (PI (1-16:1, 2-18:1) ceramide-2' (C26)) (EC 2.-.-.-), encoded by O13994 and Q10142. PMID 18296751, 9092515.
- ceramide-2' (C26) [Golgi apparatus] + 1-phosphatidyl-1D-myo-inositol (1-18:0, 2-18:1) [gm] => inositol-P-ceramide B' (C26) [Golgi apparatus] + diglyceride (1-18:0, 2-18:1) [gm]. IPC synthase (PI (1-18:0, 2-18:1) ceramide-2' (C26)) (EC 2.-.-.-), encoded by O13994 and Q10142. PMID 18296751, 9092515.
- ceramide-2' (C26) [Golgi apparatus] + 1-phosphatidyl-1D-myo-inositol (1-18:1, 2-18:1) [gm] => inositol-P-ceramide B' (C26) [Golgi apparatus] + diglyceride (1-18:1, 2-18:1) [gm]. IPC synthase (PI (1-18:1, 2-18:1) ceramide-2' (C26)) (EC 2.-.-.-), encoded by O13994 and Q10142. PMID 18296751, 9092515.
- ceramide-2 (C24) [Golgi apparatus] + 1-phosphatidyl-1D-myo-inositol (1-16:0, 2-16:1) [gm] => inositol-P-ceramide B (C24) [Golgi apparatus] + diglyceride (1-16:0, 2-16:1) [gm]. IPC synthase (PI (1-16:0, 2-16:1) ceramide-2 (C24)) (EC 2.-.-.-), encoded by O13994 and Q10142. PMID 18296751, 9092515.
- GDP-alpha-D-mannose + inositol-P-ceramide B (C24) => GDP + H+ + mannosylinositol phosphorylceramide B (C24) in the Golgi apparatus. MIPC synthase (EC 2.-.-.-, 2.4.-.-), encoded by unknown gene. PMID 12954640, 18296751. model.S(604,601) curated (PR #222)
- ceramide-2 (C24) [Golgi apparatus] + 1-phosphatidyl-1D-myo-inositol (1-16:1, 2-16:1) [gm] => inositol-P-ceramide B (C24) [Golgi apparatus] + diglyceride (1-16:1, 2-16:1) [gm]. IPC synthase (PI (1-16:1, 2-16:1) ceramide-2 (C24)) (EC 2.-.-.-), encoded by O13994 and Q10142. PMID 18296751, 9092515.
- ceramide-2 (C24) [Golgi apparatus] + 1-phosphatidyl-1D-myo-inositol (1-18:0, 2-16:1) [gm] => inositol-P-ceramide B (C24) [Golgi apparatus] + diglyceride (1-18:0, 2-16:1) [gm]. IPC synthase (PI (1-18:0, 2-16:1) ceramide-2 (C24)) (EC 2.-.-.-), encoded by O13994 and Q10142. PMID 18296751, 9092515.
- ceramide-2 (C24) [Golgi apparatus] + 1-phosphatidyl-1D-myo-inositol (1-18:1, 2-16:1) [gm] => inositol-P-ceramide B (C24) [Golgi apparatus] + diglyceride (1-18:1, 2-16:1) [gm]. IPC synthase (PI (1-18:1, 2-16:1) ceramide-2 (C24)) (EC 2.-.-.-), encoded by O13994 and Q10142. PMID 18296751, 9092515.
- ceramide-2 (C24) [Golgi apparatus] + 1-phosphatidyl-1D-myo-inositol (1-16:0, 2-18:1) [gm] => inositol-P-ceramide B (C24) [Golgi apparatus] + diglyceride (1-16:0, 2-18:1) [gm]. IPC synthase (PI (1-16:0, 2-18:1) ceramide-2 (C24)) (EC 2.-.-.-), encoded by O13994 and Q10142. PMID 18296751, 9092515.
- ceramide-2 (C24) [Golgi apparatus] + 1-phosphatidyl-1D-myo-inositol (1-16:1, 2-18:1) [gm] => inositol-P-ceramide B (C24) [Golgi apparatus] + diglyceride (1-16:1, 2-18:1) [gm]. IPC synthase (PI (1-16:1, 2-18:1) ceramide-2 (C24)) (EC 2.-.-.-), encoded by O13994 and Q10142. PMID 18296751, 9092515.
- ceramide-2 (C24) [Golgi apparatus] + 1-phosphatidyl-1D-myo-inositol (1-18:0, 2-18:1) [gm] => inositol-P-ceramide B (C24) [Golgi apparatus] + diglyceride (1-18:0, 2-18:1) [gm]. IPC synthase (PI (1-18:0, 2-18:1) ceramide-2 (C24)) (EC 2.-.-.-), encoded by O13994 and Q10142. PMID 18296751, 9092515.
- ceramide-2 (C24) [Golgi apparatus] + 1-phosphatidyl-1D-myo-inositol (1-18:1, 2-18:1) [gm] => inositol-P-ceramide B (C24) [Golgi apparatus] + diglyceride (1-18:1, 2-18:1) [gm]. IPC synthase (PI (1-18:1, 2-18:1) ceramide-2 (C24)) (EC 2.-.-.-), encoded by O13994 and Q10142. PMID 18296751, 9092515.
- ceramide-2 (C26) [Golgi apparatus] + 1-phosphatidyl-1D-myo-inositol (1-16:0, 2-16:1) [gm] => inositol-P-ceramide B (C26) [Golgi apparatus] + diglyceride (1-16:0, 2-16:1) [gm]. IPC synthase (PI (1-16:0, 2-16:1) ceramide-2 (C26)) (EC 2.-.-.-), encoded by O13994 and Q10142. PMID 18296751, 9092515.
- GDP-alpha-D-mannose + inositol-P-ceramide B (C26) => GDP + H+ + mannosylinositol phosphorylceramide B (C26) in the Golgi apparatus. MIPC synthase (EC 2.-.-.-, 2.4.-.-), encoded by unknown gene. PMID 12954640, 18296751. model.S(604,602) curated (PR #222)
- ceramide-2 (C26) [Golgi apparatus] + 1-phosphatidyl-1D-myo-inositol (1-16:1, 2-16:1) [gm] => inositol-P-ceramide B (C26) [Golgi apparatus] + diglyceride (1-16:1, 2-16:1) [gm]. IPC synthase (PI (1-16:1, 2-16:1) ceramide-2 (C26)) (EC 2.-.-.-), encoded by O13994 and Q10142. PMID 18296751, 9092515.
- ceramide-2 (C26) [Golgi apparatus] + 1-phosphatidyl-1D-myo-inositol (1-18:0, 2-16:1) [gm] => inositol-P-ceramide B (C26) [Golgi apparatus] + diglyceride (1-18:0, 2-16:1) [gm]. IPC synthase (PI (1-18:0, 2-16:1) ceramide-2 (C26)) (EC 2.-.-.-), encoded by O13994 and Q10142. PMID 18296751, 9092515.
- ceramide-2 (C26) [Golgi apparatus] + 1-phosphatidyl-1D-myo-inositol (1-18:1, 2-16:1) [gm] => inositol-P-ceramide B (C26) [Golgi apparatus] + diglyceride (1-18:1, 2-16:1) [gm]. IPC synthase (PI (1-18:1, 2-16:1) ceramide-2 (C26)) (EC 2.-.-.-), encoded by O13994 and Q10142. PMID 18296751, 9092515.
- ceramide-2 (C26) [Golgi apparatus] + 1-phosphatidyl-1D-myo-inositol (1-16:0, 2-18:1) [gm] => inositol-P-ceramide B (C26) [Golgi apparatus] + diglyceride (1-16:0, 2-18:1) [gm]. IPC synthase (PI (1-16:0, 2-18:1) ceramide-2 (C26)) (EC 2.-.-.-), encoded by O13994 and Q10142. PMID 18296751, 9092515.
- ceramide-2 (C26) [Golgi apparatus] + 1-phosphatidyl-1D-myo-inositol (1-16:1, 2-18:1) [gm] => inositol-P-ceramide B (C26) [Golgi apparatus] + diglyceride (1-16:1, 2-18:1) [gm]. IPC synthase (PI (1-16:1, 2-18:1) ceramide-2 (C26)) (EC 2.-.-.-), encoded by O13994 and Q10142. PMID 18296751, 9092515.
- ceramide-2 (C26) [Golgi apparatus] + 1-phosphatidyl-1D-myo-inositol (1-18:0, 2-18:1) [gm] => inositol-P-ceramide B (C26) [Golgi apparatus] + diglyceride (1-18:0, 2-18:1) [gm]. IPC synthase (PI (1-18:0, 2-18:1) ceramide-2 (C26)) (EC 2.-.-.-), encoded by O13994 and Q10142. PMID 18296751, 9092515.
- ceramide-2 (C26) [Golgi apparatus] + 1-phosphatidyl-1D-myo-inositol (1-18:1, 2-18:1) [gm] => inositol-P-ceramide B (C26) [Golgi apparatus] + diglyceride (1-18:1, 2-18:1) [gm]. IPC synthase (PI (1-18:1, 2-18:1) ceramide-2 (C26)) (EC 2.-.-.-), encoded by O13994 and Q10142. PMID 18296751, 9092515.
- ceramide-3 (C24) [Golgi apparatus] + 1-phosphatidyl-1D-myo-inositol (1-16:0, 2-16:1) [gm] => inositol-P-ceramide C (C24) [Golgi apparatus] + diglyceride (1-16:0, 2-16:1) [gm]. IPC synthase (PI (1-16:0, 2-16:1) ceramide-3 (C24)) (EC 2.-.-.-), encoded by O13994 and Q10142. PMID 18296751, 9092515.
- GDP-alpha-D-mannose + inositol-P-ceramide C (C24) => GDP + H+ + mannosylinositol phosphorylceramide C (C24) in the Golgi apparatus. MIPC synthase (EC 2.-.-.-, 2.4.-.-), encoded by unknown gene. PMID 12954640, 18296751. model.S(604,603) curated (PR #222)
- ceramide-3 (C24) [Golgi apparatus] + 1-phosphatidyl-1D-myo-inositol (1-16:1, 2-16:1) [gm] => inositol-P-ceramide C (C24) [Golgi apparatus] + diglyceride (1-16:1, 2-16:1) [gm]. IPC synthase (PI (1-16:1, 2-16:1) ceramide-3 (C24)) (EC 2.-.-.-), encoded by O13994 and Q10142. PMID 18296751, 9092515.
- ceramide-3 (C24) [Golgi apparatus] + 1-phosphatidyl-1D-myo-inositol (1-18:0, 2-16:1) [gm] => inositol-P-ceramide C (C24) [Golgi apparatus] + diglyceride (1-18:0, 2-16:1) [gm]. IPC synthase (PI (1-18:0, 2-16:1) ceramide-3 (C24)) (EC 2.-.-.-), encoded by O13994 and Q10142. PMID 18296751, 9092515.
- ceramide-3 (C24) [Golgi apparatus] + 1-phosphatidyl-1D-myo-inositol (1-18:1, 2-16:1) [gm] => inositol-P-ceramide C (C24) [Golgi apparatus] + diglyceride (1-18:1, 2-16:1) [gm]. IPC synthase (PI (1-18:1, 2-16:1) ceramide-3 (C24)) (EC 2.-.-.-), encoded by O13994 and Q10142. PMID 18296751, 9092515.
- ceramide-3 (C24) [Golgi apparatus] + 1-phosphatidyl-1D-myo-inositol (1-16:0, 2-18:1) [gm] => inositol-P-ceramide C (C24) [Golgi apparatus] + diglyceride (1-16:0, 2-18:1) [gm]. IPC synthase (PI (1-16:0, 2-18:1) ceramide-3 (C24)) (EC 2.-.-.-), encoded by O13994 and Q10142. PMID 18296751, 9092515.
- ceramide-3 (C24) [Golgi apparatus] + 1-phosphatidyl-1D-myo-inositol (1-16:1, 2-18:1) [gm] => inositol-P-ceramide C (C24) [Golgi apparatus] + diglyceride (1-16:1, 2-18:1) [gm]. IPC synthase (PI (1-16:1, 2-18:1) ceramide-3 (C24)) (EC 2.-.-.-), encoded by O13994 and Q10142. PMID 18296751, 9092515.
- ceramide-3 (C24) [Golgi apparatus] + 1-phosphatidyl-1D-myo-inositol (1-18:0, 2-18:1) [gm] => inositol-P-ceramide C (C24) [Golgi apparatus] + diglyceride (1-18:0, 2-18:1) [gm]. IPC synthase (PI (1-18:0, 2-18:1) ceramide-3 (C24)) (EC 2.-.-.-), encoded by O13994 and Q10142. PMID 18296751, 9092515.
- ceramide-3 (C24) [Golgi apparatus] + 1-phosphatidyl-1D-myo-inositol (1-18:1, 2-18:1) [gm] => inositol-P-ceramide C (C24) [Golgi apparatus] + diglyceride (1-18:1, 2-18:1) [gm]. IPC synthase (PI (1-18:1, 2-18:1) ceramide-3 (C24)) (EC 2.-.-.-), encoded by O13994 and Q10142. PMID 18296751, 9092515.
- ceramide-3 (C26) [Golgi apparatus] + 1-phosphatidyl-1D-myo-inositol (1-16:0, 2-16:1) [gm] => inositol-P-ceramide C (C26) [Golgi apparatus] + diglyceride (1-16:0, 2-16:1) [gm]. IPC synthase (PI (1-16:0, 2-16:1) ceramide-3 (C26)) (EC 2.-.-.-), encoded by O13994 and Q10142. PMID 18296751, 9092515.
- GDP-alpha-D-mannose + inositol-P-ceramide C (C26) => GDP + H+ + mannosylinositol phosphorylceramide C (C26) in the Golgi apparatus. MIPC synthase (EC 2.-.-.-, 2.4.-.-), encoded by unknown gene. PMID 12954640, 18296751. model.S(604,604) curated (PR #222)
- ceramide-3 (C26) [Golgi apparatus] + 1-phosphatidyl-1D-myo-inositol (1-16:1, 2-16:1) [gm] => inositol-P-ceramide C (C26) [Golgi apparatus] + diglyceride (1-16:1, 2-16:1) [gm]. IPC synthase (PI (1-16:1, 2-16:1) ceramide-3 (C26)) (EC 2.-.-.-), encoded by O13994 and Q10142. PMID 18296751, 9092515.
- ceramide-3 (C26) [Golgi apparatus] + 1-phosphatidyl-1D-myo-inositol (1-18:0, 2-16:1) [gm] => inositol-P-ceramide C (C26) [Golgi apparatus] + diglyceride (1-18:0, 2-16:1) [gm]. IPC synthase (PI (1-18:0, 2-16:1) ceramide-3 (C26)) (EC 2.-.-.-), encoded by O13994 and Q10142. PMID 18296751, 9092515.
- ceramide-3 (C26) [Golgi apparatus] + 1-phosphatidyl-1D-myo-inositol (1-18:1, 2-16:1) [gm] => inositol-P-ceramide C (C26) [Golgi apparatus] + diglyceride (1-18:1, 2-16:1) [gm]. IPC synthase (PI (1-18:1, 2-16:1) ceramide-3 (C26)) (EC 2.-.-.-), encoded by O13994 and Q10142. PMID 18296751, 9092515.
- ceramide-3 (C26) [Golgi apparatus] + 1-phosphatidyl-1D-myo-inositol (1-16:0, 2-18:1) [gm] => inositol-P-ceramide C (C26) [Golgi apparatus] + diglyceride (1-16:0, 2-18:1) [gm]. IPC synthase (PI (1-16:0, 2-18:1) ceramide-3 (C26)) (EC 2.-.-.-), encoded by O13994 and Q10142. PMID 18296751, 9092515.
- ceramide-3 (C26) [Golgi apparatus] + 1-phosphatidyl-1D-myo-inositol (1-16:1, 2-18:1) [gm] => inositol-P-ceramide C (C26) [Golgi apparatus] + diglyceride (1-16:1, 2-18:1) [gm]. IPC synthase (PI (1-16:1, 2-18:1) ceramide-3 (C26)) (EC 2.-.-.-), encoded by O13994 and Q10142. PMID 18296751, 9092515.
- ceramide-3 (C26) [Golgi apparatus] + 1-phosphatidyl-1D-myo-inositol (1-18:0, 2-18:1) [gm] => inositol-P-ceramide C (C26) [Golgi apparatus] + diglyceride (1-18:0, 2-18:1) [gm]. IPC synthase (PI (1-18:0, 2-18:1) ceramide-3 (C26)) (EC 2.-.-.-), encoded by O13994 and Q10142. PMID 18296751, 9092515.
- ceramide-3 (C26) [Golgi apparatus] + 1-phosphatidyl-1D-myo-inositol (1-18:1, 2-18:1) [gm] => inositol-P-ceramide C (C26) [Golgi apparatus] + diglyceride (1-18:1, 2-18:1) [gm]. IPC synthase (PI (1-18:1, 2-18:1) ceramide-3 (C26)) (EC 2.-.-.-), encoded by O13994 and Q10142. PMID 18296751, 9092515.
- ceramide-4 (C24) [Golgi apparatus] + 1-phosphatidyl-1D-myo-inositol (1-16:0, 2-16:1) [gm] => inositol-P-ceramide D (C24) [Golgi apparatus] + diglyceride (1-16:0, 2-16:1) [gm]. IPC synthase (PI (1-16:0, 2-16:1) ceramide-4 (C24)) (EC 2.-.-.-), encoded by O13994 and Q10142. PMID 18296751, 9092515.
- GDP-alpha-D-mannose + inositol-P-ceramide D (C24) => GDP + H+ + mannosylinositol phosphorylceramide D (C24) in the Golgi apparatus. MIPC synthase (EC 2.-.-.-, 2.4.-.-), encoded by unknown gene. PMID 12954640, 18296751. model.S(604,605) curated (PR #222)
- ceramide-4 (C24) [Golgi apparatus] + 1-phosphatidyl-1D-myo-inositol (1-16:1, 2-16:1) [gm] => inositol-P-ceramide D (C24) [Golgi apparatus] + diglyceride (1-16:1, 2-16:1) [gm]. IPC synthase (PI (1-16:1, 2-16:1) ceramide-4 (C24)) (EC 2.-.-.-), encoded by O13994 and Q10142. PMID 18296751, 9092515.
- ceramide-4 (C24) [Golgi apparatus] + 1-phosphatidyl-1D-myo-inositol (1-18:0, 2-16:1) [gm] => inositol-P-ceramide D (C24) [Golgi apparatus] + diglyceride (1-18:0, 2-16:1) [gm]. IPC synthase (PI (1-18:0, 2-16:1) ceramide-4 (C24)) (EC 2.-.-.-), encoded by O13994 and Q10142. PMID 18296751, 9092515.
- ceramide-4 (C24) [Golgi apparatus] + 1-phosphatidyl-1D-myo-inositol (1-18:1, 2-16:1) [gm] => inositol-P-ceramide D (C24) [Golgi apparatus] + diglyceride (1-18:1, 2-16:1) [gm]. IPC synthase (PI (1-18:1, 2-16:1) ceramide-4 (C24)) (EC 2.-.-.-), encoded by O13994 and Q10142. PMID 18296751, 9092515.
- ceramide-4 (C24) [Golgi apparatus] + 1-phosphatidyl-1D-myo-inositol (1-16:0, 2-18:1) [gm] => inositol-P-ceramide D (C24) [Golgi apparatus] + diglyceride (1-16:0, 2-18:1) [gm]. IPC synthase (PI (1-16:0, 2-18:1) ceramide-4 (C24)) (EC 2.-.-.-), encoded by O13994 and Q10142. PMID 18296751, 9092515.
- ceramide-4 (C24) [Golgi apparatus] + 1-phosphatidyl-1D-myo-inositol (1-16:1, 2-18:1) [gm] => inositol-P-ceramide D (C24) [Golgi apparatus] + diglyceride (1-16:1, 2-18:1) [gm]. IPC synthase (PI (1-16:1, 2-18:1) ceramide-4 (C24)) (EC 2.-.-.-), encoded by O13994 and Q10142. PMID 18296751, 9092515.
- ceramide-4 (C24) [Golgi apparatus] + 1-phosphatidyl-1D-myo-inositol (1-18:0, 2-18:1) [gm] => inositol-P-ceramide D (C24) [Golgi apparatus] + diglyceride (1-18:0, 2-18:1) [gm]. IPC synthase (PI (1-18:0, 2-18:1) ceramide-4 (C24)) (EC 2.-.-.-), encoded by O13994 and Q10142. PMID 18296751, 9092515.
- ceramide-4 (C24) [Golgi apparatus] + 1-phosphatidyl-1D-myo-inositol (1-18:1, 2-18:1) [gm] => inositol-P-ceramide D (C24) [Golgi apparatus] + diglyceride (1-18:1, 2-18:1) [gm]. IPC synthase (PI (1-18:1, 2-18:1) ceramide-4 (C24)) (EC 2.-.-.-), encoded by O13994 and Q10142. PMID 18296751, 9092515.
- ceramide-4 (C26) [Golgi apparatus] + 1-phosphatidyl-1D-myo-inositol (1-16:0, 2-16:1) [gm] => inositol-P-ceramide D (C26) [Golgi apparatus] + diglyceride (1-16:0, 2-16:1) [gm]. IPC synthase (PI (1-16:0, 2-16:1) ceramide-4 (C26)) (EC 2.-.-.-), encoded by O13994 and Q10142. PMID 18296751, 9092515.
- GDP-alpha-D-mannose + inositol-P-ceramide D (C26) => GDP + H+ + mannosylinositol phosphorylceramide D (C26) in the Golgi apparatus. MIPC synthase (EC 2.-.-.-, 2.4.-.-), encoded by unknown gene. PMID 12954640, 18296751. model.S(604,606) curated (PR #222)
- ceramide-4 (C26) [Golgi apparatus] + 1-phosphatidyl-1D-myo-inositol (1-16:1, 2-16:1) [gm] => inositol-P-ceramide D (C26) [Golgi apparatus] + diglyceride (1-16:1, 2-16:1) [gm]. IPC synthase (PI (1-16:1, 2-16:1) ceramide-4 (C26)) (EC 2.-.-.-), encoded by O13994 and Q10142. PMID 18296751, 9092515.
- ceramide-4 (C26) [Golgi apparatus] + 1-phosphatidyl-1D-myo-inositol (1-18:0, 2-16:1) [gm] => inositol-P-ceramide D (C26) [Golgi apparatus] + diglyceride (1-18:0, 2-16:1) [gm]. IPC synthase (PI (1-18:0, 2-16:1) ceramide-4 (C26)) (EC 2.-.-.-), encoded by O13994 and Q10142. PMID 18296751, 9092515.
- ceramide-4 (C26) [Golgi apparatus] + 1-phosphatidyl-1D-myo-inositol (1-18:1, 2-16:1) [gm] => inositol-P-ceramide D (C26) [Golgi apparatus] + diglyceride (1-18:1, 2-16:1) [gm]. IPC synthase (PI (1-18:1, 2-16:1) ceramide-4 (C26)) (EC 2.-.-.-), encoded by O13994 and Q10142. PMID 18296751, 9092515.
- ceramide-4 (C26) [Golgi apparatus] + 1-phosphatidyl-1D-myo-inositol (1-16:0, 2-18:1) [gm] => inositol-P-ceramide D (C26) [Golgi apparatus] + diglyceride (1-16:0, 2-18:1) [gm]. IPC synthase (PI (1-16:0, 2-18:1) ceramide-4 (C26)) (EC 2.-.-.-), encoded by O13994 and Q10142. PMID 18296751, 9092515.
- ceramide-4 (C26) [Golgi apparatus] + 1-phosphatidyl-1D-myo-inositol (1-16:1, 2-18:1) [gm] => inositol-P-ceramide D (C26) [Golgi apparatus] + diglyceride (1-16:1, 2-18:1) [gm]. IPC synthase (PI (1-16:1, 2-18:1) ceramide-4 (C26)) (EC 2.-.-.-), encoded by O13994 and Q10142. PMID 18296751, 9092515.
- ceramide-4 (C26) [Golgi apparatus] + 1-phosphatidyl-1D-myo-inositol (1-18:0, 2-18:1) [gm] => inositol-P-ceramide D (C26) [Golgi apparatus] + diglyceride (1-18:0, 2-18:1) [gm]. IPC synthase (PI (1-18:0, 2-18:1) ceramide-4 (C26)) (EC 2.-.-.-), encoded by O13994 and Q10142. PMID 18296751, 9092515.
- ceramide-4 (C26) [Golgi apparatus] + 1-phosphatidyl-1D-myo-inositol (1-18:1, 2-18:1) [gm] => inositol-P-ceramide D (C26) [Golgi apparatus] + diglyceride (1-18:1, 2-18:1) [gm]. IPC synthase (PI (1-18:1, 2-18:1) ceramide-4 (C26)) (EC 2.-.-.-), encoded by O13994 and Q10142. PMID 18296751, 9092515.

Genes: O13994, Q10142